One subsystem of 1235829.3 (emmamglass/Bacterial_Pathogens_GENRE_Database), a genome-scale metabolic model of Streptococcus pyogenes A20: 13 reactions and 13 genes.
The model file names no subsystems; reactions are grouped by the subsystem or pathway that their identifiers have in BiGG, VMH, KEGG or MetaCyc, so a group may be only a fragment of its pathway.
Identifiers like spy:SPy_1694 are KEGG genes, often of other species, which seem to stand in for this genome's matching genes.

reaction | equation | compartment | EC | gene rule | PMID
N-Acetyl-D-glucosamine-6-phosphate amidohydrolase | N-Acetyl-D-glucosamine 6-phosphate + H2O <=> Acetate + D-Glucosamine phosphate | cytosol | 3.5.1.25 | spy:SPy_1694 | -
Phosphoglucosamine Mutase | D-Glucosamine phosphate <=> D-Glucosamine1-phosphate | cytosol | 5.4.2.10 | spy:SPy_1038 | -
Glucosamine-1-Phosphate N-Acetyltransferase | Acetyl-CoA + D-Glucosamine1-phosphate => CoA + H+ + N-Acetyl-D-glucosamine1-phosphate | cytosol | 2.3.1.157 | spy:SPy_0443 | -
Udp-N-Acetylglucosamine Diphosphorylase | N-Acetyl-D-glucosamine1-phosphate + UTP <=> PPi + UDP-N-acetylglucosamine | cytosol | 2.7.7.23 | spy:SPy_0443 | -
Phosphoenolpyruvate:Udp-N-Acetyl-D-Glucosamine 1-Carboxyvinyl-Transferase | UDP-N-acetylglucosamine + Phosphoenolpyruvate => UDP-N-acetylglucosamine enolpyruvate + Phosphate | cytosol | 2.5.1.7 | spy:SPy_1358 or spy:SPy_0763 | -
UDP-N-acetylmuramate:NADP+ oxidoreductase | UDP-MurNAc + NADP <=> UDP-N-acetylglucosamine enolpyruvate + NADPH + H+ | cytosol | 1.1.1.158, 1.3.1.98 | spy:SPy_1101 | -
UDP-N-acetylmuramate:NADP+ oxidoreductase | UDP-MurNAc + NAD <=> NADH + H+ + UDP-N-acetylglucosamine enolpyruvate | cytosol | 1.1.1.158, 1.3.1.98 | spy:SPy_1101 | -
UDP-N-acetyl-D-glucosamine 2-epimerase | UDP-N-acetylglucosamine <=> UDP-N-acetyl-D-mannosamine | cytosol | 5.1.3.14 | - | -
D-Glucosamine-6-Phosphate Aminohydrolase (Ketol Isomerizing) | H2O + D-Glucosamine phosphate <=> NH3 + 6-O-phosphonato-beta-D-fructofuranose | cytosol | 3.5.99.6 | spy:SPy_1399 | -
Udp-4-Deoxy-4-Formamido-L-Arabinose:Undecaprenyl-Phosphate 4-Deoxy-4-Formamido-L-Arabinosyltransferase | UDP-L-Ara4FN + H+ + Undecaprenylphosphate <=> Undecaprenyl phosphate alpha-L-Ara4FN + UDP | cytosol | 2.4.2.-, 2.7.8.30 | acii:C4901_01075 | -
N-Acetylneuraminate pyruvate-lyase (N-acetyl-D-mannosamine-forming) | 5-acetamido-3,5-dideoxy-D-glycero-beta-D-galacto-non-2-ulopyranosonate <=> N-Acetyl-D-mannosamine + Pyruvate | cytosol | 4.1.3.3 | spy:SPy_0257 | -
chitobiose N-acetylglucosaminohydrolase | Chitobiose + H2O <=> 2 N-Acetyl-beta-D-glucosamine | cytosol | 3.2.1.52 | stv:V470_10735 or fbe:FF125_09250 or cprv:CYPRO_2013 | -
N-Acetyl-D-glucosamine 6-phosphate 2-epimerase | N-Acetyl-D-glucosamine 6-phosphate <=> N-Acetylmannosamine 6-phosphate | cytosol | 5.1.3.9 | spy:SPy_0251 | -

Subsystem: Amino sugar and nucleotide sugar metabolism